Roseibacterium-elongatum (paromita98/RECONSTRUCTION-OF-GENOME-SCALE-METABOLIC-MODEL): glycerol-3-phosphate to hydrogen peroxide electron transport
Organism: Roseicyclus elongatus
7 reactions.

1. glycerol-3-phosphate dehydrogenase (menaquinone 7) (rxn05739_c0), EC 1.1.5.3
   Glycerol-3-phosphate + Menaquinone 7 → Glycerone-phosphate + mql7  (cytosol)

2. sn-glycerol 3-phosphate:ubiquinone-8 oxidoreductase (rxn08556_c0), EC 1.1.5.3
   Glycerol-3-phosphate + Ubiquinone-8 → Glycerone-phosphate + Ubiquinol-8  (cytosol)

3. glycerol-3-phosphate dehydrogenase (menaquinone-8) (rxn08557_c0), EC 1.1.5.3
   Glycerol-3-phosphate + Menaquinone 8 → Glycerone-phosphate + Menaquinol 8  (cytosol)

4. anaerobic glycerol-3-phosphate dehydrogenase (rxn08558_c0), EC 1.1.5.3
   Glycerol-3-phosphate + 2-Demethylmenaquinone 8 → Glycerone-phosphate + 2-Demethylmenaquinol 8  (cytosol)

5. glycerol-3-phosphate dehydrogenase (methylmenaquinone 7) (rxn13709_c0), EC 1.1.5.3
   Glycerol-3-phosphate + methylmenaquinone 7 → Glycerone-phosphate + methymenaquinol 7  (cytosol)

6. sn-glycerol 3-phosphate:ubiquinone oxidoreductase (rxn14017_c0), EC 1.1.5.3
   Glycerol-3-phosphate + Q → Glycerone-phosphate + QH2  (cytosol)

7. sn-glycerol 3-phosphate:quinone oxidoreductase (rxn14229_c0), EC 1.1.5.3
   Glycerol-3-phosphate + Chinone → Glycerone-phosphate + Quinol  (cytosol)